Mus musculus (SchroederLabWSU/ecMMU1868-TPS): Bile acid synthesis (part 1 of 4)
Organism: Mus musculus
469 reactions and 75 genes.

1. 3-dehydro-lithocholic acid formation
   Lithocholate + H+ + NADPH + Oxygen + 0.13059 prot_D3Z707 -> 3-dehydro-Lithocholate + 2 H2O + NADP+  (cytoplasm)
   Genes: Cyp3a25

2. 3-dehydro-lithocholic acid formation
   Lithocholate + H+ + NADPH + Oxygen + 0.526455 prot_Q3UW87 -> 3-dehydro-Lithocholate + 2 H2O + NADP+  (cytoplasm)
   Genes: Cyp3a13

3. 3-dehydro-lithocholic acid formation
   Lithocholate + H+ + NADPH + Oxygen + 0.357375 prot_Q2KHL4 -> 3-dehydro-Lithocholate + 2 H2O + NADP+  (cytoplasm)
   Genes: Cyp3a16

4. 3-dehydro-lithocholic acid formation
   Lithocholate + H+ + NADPH + Oxygen + 3.34191 prot_Q9EQW4 -> 3-dehydro-Lithocholate + 2 H2O + NADP+  (cytoplasm)
   Genes: Cyp3a44

5. 3-dehydro-lithocholic acid formation
   Lithocholate + H+ + NADPH + Oxygen + 0.304686 prot_Q3UEN8 -> 3-dehydro-Lithocholate + 2 H2O + NADP+  (cytoplasm)
   Genes: Cyp3a11

6. 3-dehydro-lithocholic acid formation
   Lithocholate + H+ + NADPH + Oxygen + 0.228801 prot_A0A0G2JE14 -> 3-dehydro-Lithocholate + 2 H2O + NADP+  (cytoplasm)
   Genes: Cyp3a59

7. 3-dehydro-lithocholic acid formation
   Lithocholate + H+ + NADPH + Oxygen + 1.23229 prot_D3YYZ0 -> 3-dehydro-Lithocholate + 2 H2O + NADP+  (cytoplasm)
   Genes: Cyp3a57

8. 3-dehydro-lithocholic acid formation
   Lithocholate + H+ + NADPH + Oxygen + 0.224103 prot_Q9JMA7 -> 3-dehydro-Lithocholate + 2 H2O + NADP+  (cytoplasm)
   Genes: Cyp3a41b

9. Aldo-keto reductase family 1, member D1 (delta 4-3-ketosteroid-5-beta-reductase), EC 1.3.99.6
   H+ + NADPH + 5.75463 prot_Q8VCX1 + 7Alpha-Hydroxycholest-4-En-3-One -> NADP+ + 7Alpha-Hydroxy-5Beta-Cholestan-3-One  (cytoplasm)
   Genes: Akr1d1
   MetaNetX MNXR95670

10. Aldo-keto reductase family 1, member C4 (chlordecone reductase; 3-alpha hydroxysteroid dehydrogenase, type I; dihydrodiol dehydrogenase 4), EC 1.1.1.50
   H+ + NADH + 631.944 prot_A0A1Y7VNR7 + 7Alpha-Hydroxy-5Beta-Cholestan-3-One -> NAD+ + 5Beta-Cholestane-3Alpha,7Alpha-Diol  (cytoplasm)
   Genes: Akr1c6
   MetaNetX MNXR95668

11. Cholestanetriol 26-Monooxygenase
   H+ + NADPH + Oxygen + 2.73962 prot_Q99LX3 + 5Beta-Cholestane-3Alpha,7Alpha-Diol -> H2O + NADP+ + 5Beta-Cholestane-3Alpha,7Alpha,26-Triol  (cytoplasm)
   Genes: Cyp27a1

12. Alcohol dehydrogenase Bile acid biosynthesis EC:1.1.1.1
   NAD+ + 0.149607 prot_E0CXV3 + 5Beta-Cholestane-3Alpha,7Alpha,26-Triol -> H+ + NADH + 3Alpha,7Alpha-Dihydroxy-5Beta-Cholestan-26-Al  (cytoplasm)
   Genes: Adh1
   MetaNetX MNXR105375

13. RE1804 (reversible)
   H+ + NADH + 0.915963 prot_standard + 3Alpha,7Alpha-Dihydroxy-5Beta-Cholestan-26-Al -> 5Beta-Cholestane-3Alpha,7Alpha,27-Triol + NAD+  (cytoplasm)
   MetaNetX MNXR103540

14. RE1804
   5Beta-Cholestane-3Alpha,7Alpha,27-Triol + NAD+ + 0.915963 prot_standard -> H+ + NADH + 3Alpha,7Alpha-Dihydroxy-5Beta-Cholestan-26-Al  (cytoplasm)
   MetaNetX MNXR103540

15. RE1807
   H2O + NADP+ + 0.915963 prot_standard + 3Alpha,7Alpha-Dihydroxy-5Beta-Cholestan-26-Al -> 3Alpha,7Alpha-Dihydroxy-5Beta-Cholestanate + 2 H+ + NADPH  (cytoplasm)
   MetaNetX MNXR103542

16. Activation of Bile Acid, 3A, 7A-Dihydroxycoprostanic Acid
   ATP + CoA + 3Alpha,7Alpha-Dihydroxy-5Beta-Cholestanate + 0.915963 prot_standard -> AMP + 3Alpha,7Alpha-Dihydroxy-5Beta-Cholestanoyl Coenzyme A + Diphosphate  (cytoplasm)

17. Propionyl Coenzyme A C2-Trimethyltridecanoyltransferase
   CoA + 3Alpha,7Alpha-Dihydroxy-5Beta-Cholestanoyl Coenzyme A + Oxygen + 0.915963 prot_standard -> Chenodeoxycholoyl Coenzyme A + H2O + Propanoyl Coenzyme A  (cytoplasm)
   MetaNetX MNXR103560

18. Palmitoyl Coenzyme A Hydrolase, EC 3.1.2.27
   Chenodeoxycholoyl Coenzyme A + H2O + 4.74242 prot_B2RTE4 -> Chenodeoxycholate + CoA + H+  (cytoplasm)
   Genes: Acot6
   Rhea 31511, 31512; KEGG R03974; MetaNetX MNXR103559

19. 3-dehydro-chenodehydroxycholic acid formation
   Chenodeoxycholate + H+ + NADPH + Oxygen + 0.13059 prot_D3Z707 -> 3-Dehydrochenodeoxychollyc acid; 7oxo-3alpha-hydroxy-5beta-cholan-24-oic acid + 2 H2O + NADP+  (cytoplasm)
   Genes: Cyp3a25

20. 3-dehydro-chenodehydroxycholic acid formation
   Chenodeoxycholate + H+ + NADPH + Oxygen + 0.526455 prot_Q3UW87 -> 3-Dehydrochenodeoxychollyc acid; 7oxo-3alpha-hydroxy-5beta-cholan-24-oic acid + 2 H2O + NADP+  (cytoplasm)
   Genes: Cyp3a13

21. 3-dehydro-chenodehydroxycholic acid formation
   Chenodeoxycholate + H+ + NADPH + Oxygen + 0.357375 prot_Q2KHL4 -> 3-Dehydrochenodeoxychollyc acid; 7oxo-3alpha-hydroxy-5beta-cholan-24-oic acid + 2 H2O + NADP+  (cytoplasm)
   Genes: Cyp3a16

22. 3-dehydro-chenodehydroxycholic acid formation
   Chenodeoxycholate + H+ + NADPH + Oxygen + 3.18895 prot_Q9EQW4 -> 3-Dehydrochenodeoxychollyc acid; 7oxo-3alpha-hydroxy-5beta-cholan-24-oic acid + 2 H2O + NADP+  (cytoplasm)
   Genes: Cyp3a44

23. 3-dehydro-chenodehydroxycholic acid formation
   Chenodeoxycholate + H+ + NADPH + Oxygen + 0.304686 prot_Q3UEN8 -> 3-Dehydrochenodeoxychollyc acid; 7oxo-3alpha-hydroxy-5beta-cholan-24-oic acid + 2 H2O + NADP+  (cytoplasm)
   Genes: Cyp3a11

24. 3-dehydro-chenodehydroxycholic acid formation
   Chenodeoxycholate + H+ + NADPH + Oxygen + 0.228801 prot_A0A0G2JE14 -> 3-Dehydrochenodeoxychollyc acid; 7oxo-3alpha-hydroxy-5beta-cholan-24-oic acid + 2 H2O + NADP+  (cytoplasm)
   Genes: Cyp3a59

25. 3-dehydro-chenodehydroxycholic acid formation
   Chenodeoxycholate + H+ + NADPH + Oxygen + 1.23229 prot_D3YYZ0 -> 3-Dehydrochenodeoxychollyc acid; 7oxo-3alpha-hydroxy-5beta-cholan-24-oic acid + 2 H2O + NADP+  (cytoplasm)
   Genes: Cyp3a57

26. 3-dehydro-chenodehydroxycholic acid formation
   Chenodeoxycholate + H+ + NADPH + Oxygen + 0.224103 prot_Q9JMA7 -> 3-Dehydrochenodeoxychollyc acid; 7oxo-3alpha-hydroxy-5beta-cholan-24-oic acid + 2 H2O + NADP+  (cytoplasm)
   Genes: Cyp3a41b

27. Formation of 7-Ketolithocholate
   Chenodeoxycholate + H+ + NADPH + Oxygen + 0.915963 prot_standard -> 7-Ketolithocholate + 2 H2O + NADP+  (cytoplasm)

28. Formation of Ursodeoxycholate
   7-Ketolithocholate + H+ + NADPH + 0.915963 prot_standard -> Ursodeoxycholate + NADP+  (cytoplasm)

29. Ursodeoxycholic acid sulfotransferase
   Ursodeoxycholate + 3'-Phosphoadenylyl Sulfate + 4.61292 prot_P52843 -> H+ + Adenosine 3,5-Bismonophosphate + Ursodeoxycholic acid 3-sulfate  (cytoplasm)
   Genes: Sult2a1

30. Ursodeoxycholic acid sulfotransferase
   Ursodeoxycholate + 3'-Phosphoadenylyl Sulfate + 116.612 prot_V9GWV0 -> H+ + Adenosine 3,5-Bismonophosphate + Ursodeoxycholic acid 3-sulfate  (cytoplasm)
   Genes: Sult2a6

31. Ursodeoxycholic acid sulfotransferase
   Ursodeoxycholate + 3'-Phosphoadenylyl Sulfate + 5.94536 prot_D3Z6M7 -> H+ + Adenosine 3,5-Bismonophosphate + Ursodeoxycholic acid 3-sulfate  (cytoplasm)
   Genes: Sult2a5

32. Ursodeoxycholic acid sulfotransferase
   Ursodeoxycholate + 3'-Phosphoadenylyl Sulfate + 10.3089 prot_D3Z1W5 -> H+ + Adenosine 3,5-Bismonophosphate + Ursodeoxycholic acid 3-sulfate  (cytoplasm)
   Genes: Sult2a3

33. Ursodeoxycholic acid sulfotransferase
   Ursodeoxycholate + 3'-Phosphoadenylyl Sulfate + 5.94536 prot_D3Z6M7 -> H+ + Adenosine 3,5-Bismonophosphate + Ursodeoxycholic acid 3-sulfate  (cytoplasm)
   Genes: Sult2a4

34. Formation of Ursodeoxycholyl Coa
   Ursodeoxycholate + ATP + CoA + 0.915963 prot_standard -> AMP + Diphosphate + Ursodeoxycholyl Coenzyme A  (cytoplasm)

35. Formation of Tauroursodeoxycholate
   0.145091 prot_Q91X34 + Taurine + Ursodeoxycholyl Coenzyme A -> Tauroursodeoxycholate + CoA  (cytoplasm)
   Genes: Baat

36. Transport of Bile Acid, Tauroursodeoxycholate, Active Transport
   Tauroursodeoxycholate [cytoplasm] + ATP [cytoplasm] + H2O [cytoplasm] + 710.69 prot_Q9JL39 [cytoplasm] -> Tauroursodeoxycholate [extracellular] + ADP [cytoplasm] + H+ [cytoplasm] + Orthophosphate [cytoplasm]
   Genes: Abcb11

37. Transport of Bile Acid, Tauroursodeoxycholate, Active Transport
   Tauroursodeoxycholate [cytoplasm] + ATP [cytoplasm] + H2O [cytoplasm] + 2.02584 prot_Q9CVX4 [cytoplasm] -> Tauroursodeoxycholate [extracellular] + ADP [cytoplasm] + H+ [cytoplasm] + Orthophosphate [cytoplasm]
   Genes: Abcc3

38. Tauroursodeoxycholic acid sulfotransferase
   Tauroursodeoxycholate + 3'-Phosphoadenylyl Sulfate + 4.61292 prot_P52843 -> H+ + Adenosine 3,5-Bismonophosphate + Tauroursodeoxycholic acid 3-sulfate  (cytoplasm)
   Genes: Sult2a1

39. Tauroursodeoxycholic acid sulfotransferase
   Tauroursodeoxycholate + 3'-Phosphoadenylyl Sulfate + 116.612 prot_V9GWV0 -> H+ + Adenosine 3,5-Bismonophosphate + Tauroursodeoxycholic acid 3-sulfate  (cytoplasm)
   Genes: Sult2a6

40. Tauroursodeoxycholic acid sulfotransferase
   Tauroursodeoxycholate + 3'-Phosphoadenylyl Sulfate + 5.94536 prot_D3Z6M7 -> H+ + Adenosine 3,5-Bismonophosphate + Tauroursodeoxycholic acid 3-sulfate  (cytoplasm)
   Genes: Sult2a5

41. Tauroursodeoxycholic acid sulfotransferase
   Tauroursodeoxycholate + 3'-Phosphoadenylyl Sulfate + 10.3089 prot_D3Z1W5 -> H+ + Adenosine 3,5-Bismonophosphate + Tauroursodeoxycholic acid 3-sulfate  (cytoplasm)
   Genes: Sult2a3

42. Tauroursodeoxycholic acid sulfotransferase
   Tauroursodeoxycholate + 3'-Phosphoadenylyl Sulfate + 5.94536 prot_D3Z6M7 -> H+ + Adenosine 3,5-Bismonophosphate + Tauroursodeoxycholic acid 3-sulfate  (cytoplasm)
   Genes: Sult2a4

43. Formation of Glycoursodeoxycholate
   Glycine + 0.145091 prot_Q91X34 + Ursodeoxycholyl Coenzyme A -> Glycoursodeoxycholate + CoA  (cytoplasm)
   Genes: Baat

44. Glycoursodeoxycholic acid sulfotransferase
   Glycoursodeoxycholate + 3'-Phosphoadenylyl Sulfate + 4.61292 prot_P52843 -> Glycoursodeoxycholic acid 3-sulfate + H+ + Adenosine 3,5-Bismonophosphate  (cytoplasm)
   Genes: Sult2a1

45. Glycoursodeoxycholic acid sulfotransferase
   Glycoursodeoxycholate + 3'-Phosphoadenylyl Sulfate + 116.612 prot_V9GWV0 -> Glycoursodeoxycholic acid 3-sulfate + H+ + Adenosine 3,5-Bismonophosphate  (cytoplasm)
   Genes: Sult2a6

46. Glycoursodeoxycholic acid sulfotransferase
   Glycoursodeoxycholate + 3'-Phosphoadenylyl Sulfate + 5.94536 prot_D3Z6M7 -> Glycoursodeoxycholic acid 3-sulfate + H+ + Adenosine 3,5-Bismonophosphate  (cytoplasm)
   Genes: Sult2a5

47. Glycoursodeoxycholic acid sulfotransferase
   Glycoursodeoxycholate + 3'-Phosphoadenylyl Sulfate + 10.3089 prot_D3Z1W5 -> Glycoursodeoxycholic acid 3-sulfate + H+ + Adenosine 3,5-Bismonophosphate  (cytoplasm)
   Genes: Sult2a3

48. Glycoursodeoxycholic acid sulfotransferase
   Glycoursodeoxycholate + 3'-Phosphoadenylyl Sulfate + 5.94536 prot_D3Z6M7 -> Glycoursodeoxycholic acid 3-sulfate + H+ + Adenosine 3,5-Bismonophosphate  (cytoplasm)
   Genes: Sult2a4

49. Transport of Bile Acid, Glycoursodeoxycholate, Active Transport
   Glycoursodeoxycholate [cytoplasm] + ATP [cytoplasm] + H2O [cytoplasm] + 617.178 prot_Q9JL39 [cytoplasm] -> Glycoursodeoxycholate [extracellular] + ADP [cytoplasm] + H+ [cytoplasm] + Orthophosphate [cytoplasm]
   Genes: Abcb11

50. Transport of Bile Acid, Glycoursodeoxycholate, Active Transport
   Glycoursodeoxycholate [cytoplasm] + ATP [cytoplasm] + H2O [cytoplasm] + 2.3243 prot_Q9CVX4 [cytoplasm] -> Glycoursodeoxycholate [extracellular] + ADP [cytoplasm] + H+ [cytoplasm] + Orthophosphate [cytoplasm]
   Genes: Abcc3

51. UDP-Glucuronosyltransferase (UGT) cytosolic (chenodeoxycholic acid)
   Chenodeoxycholate + 0.0116948 prot_P70691 + Uridine-5'-Diphosphate-Glucuronate -> Chenodeoxycholic acid-24glucuronide, CDCA-24G + Uridine Diphosphate  (cytoplasm)
   Genes: Ugt1a2

52. UDP-Glucuronosyltransferase (UGT) cytosolic (chenodeoxycholic acid)
   Chenodeoxycholate + 0.0116328 prot_Q80X89 + Uridine-5'-Diphosphate-Glucuronate -> Chenodeoxycholic acid-24glucuronide, CDCA-24G + Uridine Diphosphate  (cytoplasm)
   Genes: Ugt2a1

53. UDP-Glucuronosyltransferase (UGT) cytosolic (chenodeoxycholic acid)
   Chenodeoxycholate + 0.0118566 prot_Q8BWQ1 + Uridine-5'-Diphosphate-Glucuronate -> Chenodeoxycholic acid-24glucuronide, CDCA-24G + Uridine Diphosphate  (cytoplasm)
   Genes: Ugt2a3

54. UDP-Glucuronosyltransferase (UGT) cytosolic (chenodeoxycholic acid)
   Chenodeoxycholate + 0.0117464 prot_Q3UEI8 + Uridine-5'-Diphosphate-Glucuronate -> Chenodeoxycholic acid-3glucuronide, CDCA-3G + Uridine Diphosphate  (cytoplasm)
   Genes: Ugt2b35

55. UDP-Glucuronosyltransferase (UGT) cytosolic (chenodeoxycholic acid)
   Chenodeoxycholate + 0.0113713 prot_B7ZP03 + Uridine-5'-Diphosphate-Glucuronate -> Chenodeoxycholic acid-3glucuronide, CDCA-3G + Uridine Diphosphate  (cytoplasm)
   Genes: Ugt2b36

56. UDP-Glucuronosyltransferase (UGT) cytosolic (chenodeoxycholic acid)
   Chenodeoxycholate + 0.0116328 prot_Q80X89 + Uridine-5'-Diphosphate-Glucuronate -> Chenodeoxycholic acid-3glucuronide, CDCA-3G + Uridine Diphosphate  (cytoplasm)
   Genes: Ugt2a1

57. UDP-Glucuronosyltransferase (UGT) cytosolic (chenodeoxycholic acid)
   Chenodeoxycholate + 0.0118566 prot_Q8BWQ1 + Uridine-5'-Diphosphate-Glucuronate -> Chenodeoxycholic acid-3glucuronide, CDCA-3G + Uridine Diphosphate  (cytoplasm)
   Genes: Ugt2a3

58. Chenodeoxycholic acid 6alpha-hydroxylase
   Chenodeoxycholate + H+ + NADPH + Oxygen + 0.13059 prot_D3Z707 -> H2O + Hyocholic acid; gamma-Muricholate + NADP+  (cytoplasm)
   Genes: Cyp3a25

59. UDP-Glucuronosyltransferase (UGT) cytosolic (hyocholic acid)
   Hyocholic acid; gamma-Muricholate + 0.0117464 prot_Q3UEI8 + Uridine-5'-Diphosphate-Glucuronate -> Hyocholic acid-24glucuronide, HCA-24G + Uridine Diphosphate  (cytoplasm)
   Genes: Ugt2b35

60. UDP-Glucuronosyltransferase (UGT) cytosolic (hyocholic acid)
   Hyocholic acid; gamma-Muricholate + 0.0113713 prot_B7ZP03 + Uridine-5'-Diphosphate-Glucuronate -> Hyocholic acid-24glucuronide, HCA-24G + Uridine Diphosphate  (cytoplasm)
   Genes: Ugt2b36

61. UDP-Glucuronosyltransferase (UGT) cytosolic (hyocholic acid)
   Hyocholic acid; gamma-Muricholate + 0.0116328 prot_Q80X89 + Uridine-5'-Diphosphate-Glucuronate -> Hyocholic acid-24glucuronide, HCA-24G + Uridine Diphosphate  (cytoplasm)
   Genes: Ugt2a1

62. UDP-Glucuronosyltransferase (UGT) cytosolic (hyocholic acid)
   Hyocholic acid; gamma-Muricholate + 0.0118566 prot_Q8BWQ1 + Uridine-5'-Diphosphate-Glucuronate -> Hyocholic acid-24glucuronide, HCA-24G + Uridine Diphosphate  (cytoplasm)
   Genes: Ugt2a3

63. UDP-Glucuronosyltransferase (UGT) cytosolic (hyocholic acid)
   Hyocholic acid; gamma-Muricholate + 0.0118198 prot_Q91WH2 + Uridine-5'-Diphosphate-Glucuronate -> Hyocholic acid-6glucuronide, HCA-6G + Uridine Diphosphate  (cytoplasm)
   Genes: Ugt2b38

64. UDP-Glucuronosyltransferase (UGT) cytosolic (hyocholic acid)
   Hyocholic acid; gamma-Muricholate + 0.00972736 prot_E9PZ30 + Uridine-5'-Diphosphate-Glucuronate -> Hyocholic acid-6glucuronide, HCA-6G + Uridine Diphosphate  (cytoplasm)
   Genes: Ugt2b34

65. UDP-Glucuronosyltransferase (UGT) cytosolic (hyocholic acid)
   Hyocholic acid; gamma-Muricholate + 0.0117978 prot_Q8VCN3 + Uridine-5'-Diphosphate-Glucuronate -> Hyocholic acid-6glucuronide, HCA-6G + Uridine Diphosphate  (cytoplasm)
   Genes: Ugt2b37

66. UDP-Glucuronosyltransferase (UGT) cytosolic (hyocholic acid)
   Hyocholic acid; gamma-Muricholate + 0.0118091 prot_Q8K169 + Uridine-5'-Diphosphate-Glucuronate -> Hyocholic acid-6glucuronide, HCA-6G + Uridine Diphosphate  (cytoplasm)
   Genes: Ugt2b5

67. UDP-Glucuronosyltransferase (UGT) cytosolic (hyocholic acid)
   Hyocholic acid; gamma-Muricholate + 0.0113713 prot_B7ZP03 + Uridine-5'-Diphosphate-Glucuronate -> Hyocholic acid-6glucuronide, HCA-6G + Uridine Diphosphate  (cytoplasm)
   Genes: Ugt2b36

68. UDP-Glucuronosyltransferase (UGT) cytosolic (hyocholic acid)
   Hyocholic acid; gamma-Muricholate + 0.0117464 prot_Q3UEI8 + Uridine-5'-Diphosphate-Glucuronate -> Hyocholic acid-6glucuronide, HCA-6G + Uridine Diphosphate  (cytoplasm)
   Genes: Ugt2b35

69. UDP-Glucuronosyltransferase (UGT) cytosolic (hyocholic acid)
   Hyocholic acid; gamma-Muricholate + 0.01167 prot_Q8R084 + Uridine-5'-Diphosphate-Glucuronate -> Hyocholic acid-6glucuronide, HCA-6G + Uridine Diphosphate  (cytoplasm)
   Genes: Ugt2b1

70. Chenodeoxycholic acid 6alpha-hydroxylase
   Chenodeoxycholate + H+ + NADPH + Oxygen + 0.526455 prot_Q3UW87 -> H2O + Hyocholic acid; gamma-Muricholate + NADP+  (cytoplasm)
   Genes: Cyp3a13

71. Chenodeoxycholic acid 6alpha-hydroxylase
   Chenodeoxycholate + H+ + NADPH + Oxygen + 0.357375 prot_Q2KHL4 -> H2O + Hyocholic acid; gamma-Muricholate + NADP+  (cytoplasm)
   Genes: Cyp3a16

72. Chenodeoxycholic acid 6alpha-hydroxylase
   Chenodeoxycholate + H+ + NADPH + Oxygen + 3.18895 prot_Q9EQW4 -> H2O + Hyocholic acid; gamma-Muricholate + NADP+  (cytoplasm)
   Genes: Cyp3a44

73. Chenodeoxycholic acid 6alpha-hydroxylase
   Chenodeoxycholate + H+ + NADPH + Oxygen + 0.304686 prot_Q3UEN8 -> H2O + Hyocholic acid; gamma-Muricholate + NADP+  (cytoplasm)
   Genes: Cyp3a11

74. Chenodeoxycholic acid 6alpha-hydroxylase
   Chenodeoxycholate + H+ + NADPH + Oxygen + 0.228801 prot_A0A0G2JE14 -> H2O + Hyocholic acid; gamma-Muricholate + NADP+  (cytoplasm)
   Genes: Cyp3a59

75. Chenodeoxycholic acid 6alpha-hydroxylase
   Chenodeoxycholate + H+ + NADPH + Oxygen + 1.23229 prot_D3YYZ0 -> H2O + Hyocholic acid; gamma-Muricholate + NADP+  (cytoplasm)
   Genes: Cyp3a57

76. Chenodeoxycholic acid 6alpha-hydroxylase
   Chenodeoxycholate + H+ + NADPH + Oxygen + 0.224103 prot_Q9JMA7 -> H2O + Hyocholic acid; gamma-Muricholate + NADP+  (cytoplasm)
   Genes: Cyp3a41b

77. Chenodeoxycholate:CoA ligase (AMP-forming) Bile acid biosynthesis EC:6.2.1.7, EC 6.2.1.3
   Chenodeoxycholate + ATP + CoA + 91.7931 prot_Q4LDG0 -> AMP + Chenodeoxycholoyl Coenzyme A + Diphosphate  (cytoplasm)
   Genes: Slc27a5
   Rhea 43764, 43765; KEGG R08743; MetaNetX MNXR105363

78. Palmitoyl Coenzyme A Hydrolase, EC 3.1.2.27
   Chenodeoxycholoyl Coenzyme A + H2O + 3.82217 prot_A0A1Y7VMZ4 -> Chenodeoxycholate + CoA + H+  (cytoplasm)
   Genes: Acot3
   Rhea 31511, 31512; KEGG R03974; MetaNetX MNXR103559

79. Palmitoyl Coenzyme A Hydrolase, EC 3.1.2.27
   Chenodeoxycholoyl Coenzyme A + H2O + 0.145091 prot_Q91X34 -> Chenodeoxycholate + CoA + H+  (cytoplasm)
   Genes: Baat
   Rhea 31511, 31512; KEGG R03974; MetaNetX MNXR103559

80. Bile Acid-CoA:Amino Acid N-Acyltransferase, EC 2.3.1.65
   Chenodeoxycholoyl Coenzyme A + 0.145091 prot_Q91X34 + Taurine -> CoA + Taurochenodeoxycholate  (cytoplasm)
   Genes: Baat
   Rhea 49784, 49785; KEGG R08745; MetaNetX MNXR96207

81. Bile Acid-CoA:Amino Acid N-Acyltransferase (reversible), EC 2.3.1.65
   CoA + 0.145091 prot_Q91X34 + Taurochenodeoxycholate -> Chenodeoxycholoyl Coenzyme A + Taurine  (cytoplasm)
   Genes: Baat
   Rhea 49784, 49785; KEGG R08745; MetaNetX MNXR96207

82. Glycine N-choloyltransferase EC:2.3.1.65
   Chenodeoxycholoyl Coenzyme A + Glycine + 0.145091 prot_Q91X34 -> CoA + Glycochenodeoxycholate  (cytoplasm)
   Genes: Baat
   MetaNetX MNXR96206

83. Glycochenodeoxycholic acid sulfotransferase
   Glycochenodeoxycholate + 3'-Phosphoadenylyl Sulfate + 4.61292 prot_P52843 -> Glycochenodeoxycholic acid 3-sulfate + H+ + Adenosine 3,5-Bismonophosphate  (cytoplasm)
   Genes: Sult2a1

84. Glycochenodeoxycholic acid sulfotransferase
   Glycochenodeoxycholate + 3'-Phosphoadenylyl Sulfate + 116.612 prot_V9GWV0 -> Glycochenodeoxycholic acid 3-sulfate + H+ + Adenosine 3,5-Bismonophosphate  (cytoplasm)
   Genes: Sult2a6

85. Glycochenodeoxycholic acid sulfotransferase
   Glycochenodeoxycholate + 3'-Phosphoadenylyl Sulfate + 5.94536 prot_D3Z6M7 -> Glycochenodeoxycholic acid 3-sulfate + H+ + Adenosine 3,5-Bismonophosphate  (cytoplasm)
   Genes: Sult2a5

86. Glycochenodeoxycholic acid sulfotransferase
   Glycochenodeoxycholate + 3'-Phosphoadenylyl Sulfate + 10.3089 prot_D3Z1W5 -> Glycochenodeoxycholic acid 3-sulfate + H+ + Adenosine 3,5-Bismonophosphate  (cytoplasm)
   Genes: Sult2a3

87. Glycochenodeoxycholic acid sulfotransferase
   Glycochenodeoxycholate + 3'-Phosphoadenylyl Sulfate + 5.94536 prot_D3Z6M7 -> Glycochenodeoxycholic acid 3-sulfate + H+ + Adenosine 3,5-Bismonophosphate  (cytoplasm)
   Genes: Sult2a4

88. Glycine N-choloyltransferase EC:2.3.1.65 (reversible)
   CoA + Glycochenodeoxycholate + 0.145091 prot_Q91X34 -> Chenodeoxycholoyl Coenzyme A + Glycine  (cytoplasm)
   Genes: Baat
   MetaNetX MNXR96206

89. Glycodeoxycholate Amidohydrolase
   Deoxycholate + Glycine + H+ + 0.915963 prot_standard -> Glycodeoxycholic Acid + H2O  (cytoplasm)

90. Glycodeoxycholic acid sulfotransferase
   Glycodeoxycholic Acid + 3'-Phosphoadenylyl Sulfate + 4.61292 prot_P52843 -> Glycodeoxycholic acid 3-sulfate + H+ + Adenosine 3,5-Bismonophosphate  (cytoplasm)
   Genes: Sult2a1

91. Glycodeoxycholic acid sulfotransferase
   Glycodeoxycholic Acid + 3'-Phosphoadenylyl Sulfate + 116.612 prot_V9GWV0 -> Glycodeoxycholic acid 3-sulfate + H+ + Adenosine 3,5-Bismonophosphate  (cytoplasm)
   Genes: Sult2a6

92. Glycodeoxycholic acid sulfotransferase
   Glycodeoxycholic Acid + 3'-Phosphoadenylyl Sulfate + 4.49736 prot_D3Z6M7 -> Glycodeoxycholic acid 3-sulfate + H+ + Adenosine 3,5-Bismonophosphate  (cytoplasm)
   Genes: Sult2a5

93. Glycodeoxycholic acid sulfotransferase
   Glycodeoxycholic Acid + 3'-Phosphoadenylyl Sulfate + 10.3089 prot_D3Z1W5 -> Glycodeoxycholic acid 3-sulfate + H+ + Adenosine 3,5-Bismonophosphate  (cytoplasm)
   Genes: Sult2a3

94. Glycodeoxycholic acid sulfotransferase
   Glycodeoxycholic Acid + 3'-Phosphoadenylyl Sulfate + 4.49736 prot_D3Z6M7 -> Glycodeoxycholic acid 3-sulfate + H+ + Adenosine 3,5-Bismonophosphate  (cytoplasm)
   Genes: Sult2a4

95. Glycodeoxycholate Amidohydrolase (reversible)
   Glycodeoxycholic Acid + H2O + 0.915963 prot_standard -> Deoxycholate + Glycine + H+  (cytoplasm)

96. 3-dehydro-deoxycholic acid formation
   Deoxycholate + H+ + NADPH + Oxygen + 0.13059 prot_D3Z707 -> 3-dehydro-Deoxycholate + 2 H2O + NADP+  (cytoplasm)
   Genes: Cyp3a25

97. 3-dehydro-deoxycholic acid formation
   Deoxycholate + H+ + NADPH + Oxygen + 0.526455 prot_Q3UW87 -> 3-dehydro-Deoxycholate + 2 H2O + NADP+  (cytoplasm)
   Genes: Cyp3a13

98. 3-dehydro-deoxycholic acid formation
   Deoxycholate + H+ + NADPH + Oxygen + 0.357375 prot_Q2KHL4 -> 3-dehydro-Deoxycholate + 2 H2O + NADP+  (cytoplasm)
   Genes: Cyp3a16

99. 3-dehydro-deoxycholic acid formation
   Deoxycholate + H+ + NADPH + Oxygen + 3.34191 prot_Q9EQW4 -> 3-dehydro-Deoxycholate + 2 H2O + NADP+  (cytoplasm)
   Genes: Cyp3a44

100. 3-dehydro-deoxycholic acid formation
   Deoxycholate + H+ + NADPH + Oxygen + 0.304686 prot_Q3UEN8 -> 3-dehydro-Deoxycholate + 2 H2O + NADP+  (cytoplasm)
   Genes: Cyp3a11

101. 3-dehydro-deoxycholic acid formation
   Deoxycholate + H+ + NADPH + Oxygen + 0.228801 prot_A0A0G2JE14 -> 3-dehydro-Deoxycholate + 2 H2O + NADP+  (cytoplasm)
   Genes: Cyp3a59

102. 3-dehydro-deoxycholic acid formation
   Deoxycholate + H+ + NADPH + Oxygen + 1.23229 prot_D3YYZ0 -> 3-dehydro-Deoxycholate + 2 H2O + NADP+  (cytoplasm)
   Genes: Cyp3a57

103. 3-dehydro-deoxycholic acid formation
   Deoxycholate + H+ + NADPH + Oxygen + 0.224103 prot_Q9JMA7 -> 3-dehydro-Deoxycholate + 2 H2O + NADP+  (cytoplasm)
   Genes: Cyp3a41b

104. UDP-Glucuronosyltransferase (UGT) cytosolic (deoxycholic acid)
   Deoxycholate + 0.0117464 prot_Q3UEI8 + Uridine-5'-Diphosphate-Glucuronate -> Deoxycholic acid-24glucuronide, CDA-24G + Uridine Diphosphate  (cytoplasm)
   Genes: Ugt2b35

105. UDP-Glucuronosyltransferase (UGT) cytosolic (deoxycholic acid)
   Deoxycholate + 0.0113713 prot_B7ZP03 + Uridine-5'-Diphosphate-Glucuronate -> Deoxycholic acid-24glucuronide, CDA-24G + Uridine Diphosphate  (cytoplasm)
   Genes: Ugt2b36

106. UDP-Glucuronosyltransferase (UGT) cytosolic (deoxycholic acid)
   Deoxycholate + 0.0116328 prot_Q80X89 + Uridine-5'-Diphosphate-Glucuronate -> Deoxycholic acid-24glucuronide, CDA-24G + Uridine Diphosphate  (cytoplasm)
   Genes: Ugt2a1

107. UDP-Glucuronosyltransferase (UGT) cytosolic (deoxycholic acid)
   Deoxycholate + 0.0117464 prot_Q3UEI8 + Uridine-5'-Diphosphate-Glucuronate -> Deoxycholic acid-3glucuronide, CDA-3G + Uridine Diphosphate  (cytoplasm)
   Genes: Ugt2b35

108. UDP-Glucuronosyltransferase (UGT) cytosolic (deoxycholic acid)
   Deoxycholate + 0.0113713 prot_B7ZP03 + Uridine-5'-Diphosphate-Glucuronate -> Deoxycholic acid-3glucuronide, CDA-3G + Uridine Diphosphate  (cytoplasm)
   Genes: Ugt2b36

109. UDP-Glucuronosyltransferase (UGT) cytosolic (deoxycholic acid)
   Deoxycholate + 0.0116328 prot_Q80X89 + Uridine-5'-Diphosphate-Glucuronate -> Deoxycholic acid-3glucuronide, CDA-3G + Uridine Diphosphate  (cytoplasm)
   Genes: Ugt2a1

110. Deoxycholic acid sulfotransferase
   Deoxycholate + 3'-Phosphoadenylyl Sulfate + 4.61292 prot_P52843 -> Deoxycholic acid 3-sulfate + H+ + Adenosine 3,5-Bismonophosphate  (cytoplasm)
   Genes: Sult2a1

111. Deoxycholic acid sulfotransferase
   Deoxycholate + 3'-Phosphoadenylyl Sulfate + 116.612 prot_V9GWV0 -> Deoxycholic acid 3-sulfate + H+ + Adenosine 3,5-Bismonophosphate  (cytoplasm)
   Genes: Sult2a6

112. Deoxycholic acid sulfotransferase
   Deoxycholate + 3'-Phosphoadenylyl Sulfate + 5.94536 prot_D3Z6M7 -> Deoxycholic acid 3-sulfate + H+ + Adenosine 3,5-Bismonophosphate  (cytoplasm)
   Genes: Sult2a5

113. Deoxycholic acid sulfotransferase
   Deoxycholate + 3'-Phosphoadenylyl Sulfate + 10.3089 prot_D3Z1W5 -> Deoxycholic acid 3-sulfate + H+ + Adenosine 3,5-Bismonophosphate  (cytoplasm)
   Genes: Sult2a3

114. Deoxycholic acid sulfotransferase
   Deoxycholate + 3'-Phosphoadenylyl Sulfate + 5.94536 prot_D3Z6M7 -> Deoxycholic acid 3-sulfate + H+ + Adenosine 3,5-Bismonophosphate  (cytoplasm)
   Genes: Sult2a4

115. Cholate- Coenzyme A Ligase
   ATP + CoA + Deoxycholate + 0.915963 prot_standard -> Deoxycholoyl Coenzyme A + AMP + Diphosphate  (cytoplasm)
   Rhea 47128, 47129; MetaNetX MNXR103707

116. Bile Acid-CoA:Amino Acid N-Acyltransferase
   Deoxycholoyl Coenzyme A + 0.145091 prot_Q91X34 + Taurine -> CoA + H+ + Taurodeoxycholic Acid  (cytoplasm)
   Genes: Baat
   MetaNetX MNXR103561

117. Bile Acid-CoA:Amino Acid N-Acyltransferase (reversible)
   CoA + H+ + 0.145091 prot_Q91X34 + Taurodeoxycholic Acid -> Deoxycholoyl Coenzyme A + Taurine  (cytoplasm)
   Genes: Baat
   MetaNetX MNXR103561

118. Bile Acid-CoA:Amino Acid N-Acyltransferase
   Lithocholate + ATP + 0.145091 prot_Q91X34 + Taurine -> Taurolithocholate + AMP + H+ + Diphosphate  (cytoplasm)
   Genes: Baat

119. Taurolithocholic Acid 3-Sulfate
   Taurolithocholate + 3'-Phosphoadenylyl Sulfate + 4.61292 prot_P52843 -> Sulfotaurolithocholate + H+ + Adenosine 3,5-Bismonophosphate  (cytoplasm)
   Genes: Sult2a1

120. Taurolithocholic Acid 3-Sulfate
   Taurolithocholate + 3'-Phosphoadenylyl Sulfate + 116.612 prot_V9GWV0 -> Sulfotaurolithocholate + H+ + Adenosine 3,5-Bismonophosphate  (cytoplasm)
   Genes: Sult2a6

121. Taurolithocholic Acid 3-Sulfate
   Taurolithocholate + 3'-Phosphoadenylyl Sulfate + 5.94536 prot_D3Z6M7 -> Sulfotaurolithocholate + H+ + Adenosine 3,5-Bismonophosphate  (cytoplasm)
   Genes: Sult2a5

122. Taurolithocholic Acid 3-Sulfate
   Taurolithocholate + 3'-Phosphoadenylyl Sulfate + 10.3089 prot_D3Z1W5 -> Sulfotaurolithocholate + H+ + Adenosine 3,5-Bismonophosphate  (cytoplasm)
   Genes: Sult2a3

123. Taurolithocholic Acid 3-Sulfate
   Taurolithocholate + 3'-Phosphoadenylyl Sulfate + 5.94536 prot_D3Z6M7 -> Sulfotaurolithocholate + H+ + Adenosine 3,5-Bismonophosphate  (cytoplasm)
   Genes: Sult2a4

124. Choloyl-CoA:glycine N-choloyltransferase Bile acid biosynthesis / Taurine and hypotaurine metabolism EC:2.3.1.65
   Choloyl Coenzyme A + 0.145091 prot_Q91X34 + Taurine -> CoA + Taurocholic acid  (cytoplasm)
   Genes: Baat
   MetaNetX MNXR96203

125. Taurocholic acid sulfotransferase
   3'-Phosphoadenylyl Sulfate + 4.61292 prot_P52843 + Taurocholic acid -> H+ + Adenosine 3,5-Bismonophosphate + Taurocholic acid 3-sulfate  (cytoplasm)
   Genes: Sult2a1

126. Taurocholic acid sulfotransferase
   3'-Phosphoadenylyl Sulfate + 116.612 prot_V9GWV0 + Taurocholic acid -> H+ + Adenosine 3,5-Bismonophosphate + Taurocholic acid 3-sulfate  (cytoplasm)
   Genes: Sult2a6

127. Taurocholic acid sulfotransferase
   3'-Phosphoadenylyl Sulfate + 5.27895 prot_D3Z6M7 + Taurocholic acid -> H+ + Adenosine 3,5-Bismonophosphate + Taurocholic acid 3-sulfate  (cytoplasm)
   Genes: Sult2a5

128. Taurocholic acid sulfotransferase
   3'-Phosphoadenylyl Sulfate + 9.93527 prot_D3Z1W5 + Taurocholic acid -> H+ + Adenosine 3,5-Bismonophosphate + Taurocholic acid 3-sulfate  (cytoplasm)
   Genes: Sult2a3

129. Taurocholic acid sulfotransferase
   3'-Phosphoadenylyl Sulfate + 5.27895 prot_D3Z6M7 + Taurocholic acid -> H+ + Adenosine 3,5-Bismonophosphate + Taurocholic acid 3-sulfate  (cytoplasm)
   Genes: Sult2a4

130. Choloyl-CoA:glycine N-choloyltransferase Bile acid biosynthesis / Taurine and hypotaurine metabolism EC:2.3.1.65 (reversible)
   CoA + 0.145091 prot_Q91X34 + Taurocholic acid -> Choloyl Coenzyme A + Taurine  (cytoplasm)
   Genes: Baat
   MetaNetX MNXR96203

131. Palmitoyl Coenzyme A Hydrolase
   Choloyl Coenzyme A + H2O + 0.145987 prot_B2RTE4 -> Cholate + CoA + H+  (cytoplasm)
   Genes: Acot6
   MetaNetX MNXR103558

132. 3-dehydrocholic acid formation
   Cholate + H+ + NADPH + Oxygen + 0.13059 prot_D3Z707 -> 3-Dehydrocholic acid; 3oxo-7alpha,12alpha-Dihydroxy-5beta-cholan-24-oic acid + 2 H2O + NADP+  (cytoplasm)
   Genes: Cyp3a25

133. 3-dehydrocholic acid formation
   Cholate + H+ + NADPH + Oxygen + 0.526455 prot_Q3UW87 -> 3-Dehydrocholic acid; 3oxo-7alpha,12alpha-Dihydroxy-5beta-cholan-24-oic acid + 2 H2O + NADP+  (cytoplasm)
   Genes: Cyp3a13

134. 3-dehydrocholic acid formation
   Cholate + H+ + NADPH + Oxygen + 0.357375 prot_Q2KHL4 -> 3-Dehydrocholic acid; 3oxo-7alpha,12alpha-Dihydroxy-5beta-cholan-24-oic acid + 2 H2O + NADP+  (cytoplasm)
   Genes: Cyp3a16

135. 3-dehydrocholic acid formation
   Cholate + H+ + NADPH + Oxygen + 3.34191 prot_Q9EQW4 -> 3-Dehydrocholic acid; 3oxo-7alpha,12alpha-Dihydroxy-5beta-cholan-24-oic acid + 2 H2O + NADP+  (cytoplasm)
   Genes: Cyp3a44

136. 3-dehydrocholic acid formation
   Cholate + H+ + NADPH + Oxygen + 0.304686 prot_Q3UEN8 -> 3-Dehydrocholic acid; 3oxo-7alpha,12alpha-Dihydroxy-5beta-cholan-24-oic acid + 2 H2O + NADP+  (cytoplasm)
   Genes: Cyp3a11

137. 3-dehydrocholic acid formation
   Cholate + H+ + NADPH + Oxygen + 0.228801 prot_A0A0G2JE14 -> 3-Dehydrocholic acid; 3oxo-7alpha,12alpha-Dihydroxy-5beta-cholan-24-oic acid + 2 H2O + NADP+  (cytoplasm)
   Genes: Cyp3a59

138. 3-dehydrocholic acid formation
   Cholate + H+ + NADPH + Oxygen + 1.23229 prot_D3YYZ0 -> 3-Dehydrocholic acid; 3oxo-7alpha,12alpha-Dihydroxy-5beta-cholan-24-oic acid + 2 H2O + NADP+  (cytoplasm)
   Genes: Cyp3a57

139. 3-dehydrocholic acid formation
   Cholate + H+ + NADPH + Oxygen + 0.224103 prot_Q9JMA7 -> 3-Dehydrocholic acid; 3oxo-7alpha,12alpha-Dihydroxy-5beta-cholan-24-oic acid + 2 H2O + NADP+  (cytoplasm)
   Genes: Cyp3a41b

140. UDP-Glucuronosyltransferase (UGT) cytosolic (cholic acid)
   Cholate + 0.0116328 prot_Q80X89 + Uridine-5'-Diphosphate-Glucuronate -> Cholic acid-24glucuronide, CA-24G + Uridine Diphosphate  (cytoplasm)
   Genes: Ugt2a1